One subsystem of KBase model GCF_000510265.1, a genome-scale metabolic model of Candidatus Endolissoclinum faulkneri L5: 7 reactions and 5 genes.
The model file names no subsystems; reactions are grouped by the subsystem or pathway that their identifiers have in BiGG, VMH, KEGG or MetaCyc, so a group may be only a fragment of its pathway.

- NADP + 5-Methyltetrahydrofolate <-> NADPH + H+ + 5-10-Methylenetetrahydrofolate in the cytosol. 5-methyltetrahydrofolate:NADP+ oxidoreductase (EC 1.5.1.20), encoded by P856_RS00915.
- NADP + 5-10-Methylenetetrahydrofolate <-> NADPH + 5-10-Methenyltetrahydrofolate in the cytosol. 5,10-methylenetetrahydrofolate:NADP+ oxidoreductase (EC 1.5.1.5), encoded by P856_RS01095.
- H2O + 5-10-Methenyltetrahydrofolate <-> H+ + 10-Formyltetrahydrofolate in the cytosol. 5,10-Methenyltetrahydrofolate 5-hydrolase(decyclizing) (EC 3.5.4.9), encoded by P856_RS01095.
- NAD + 5-Methyltetrahydrofolate <-> NADH + H+ + 5-10-Methylenetetrahydrofolate in the cytosol. 5-methyltetrahydrofolate:NAD+ oxidoreductase (EC 1.5.1.20), encoded by P856_RS00915.
- ATP + 5-Formyltetrahydrofolate -> ADP + Phosphate + 5-10-Methenyltetrahydrofolate in the cytosol. 5-Formyltetrahydrofolate cyclo-ligase (ADP-forming) (EC 6.3.3.2), encoded by P856_RS01410.
- NADP + Tetrahydrofolate <-> NADPH + H+ + Dihydrofolate in the cytosol. 5,6,7,8-Tetrahydrofolate:NADP+ oxidoreductase (EC 1.5.1.3), encoded by P856_RS01850 or P856_RS02140.
- NADP + Dihydrofolate <-> NADPH + H+ + Folate in the cytosol. Dihydrofolate:NADP+ oxidoreductase (EC 1.5.1.3), encoded by P856_RS01850 or P856_RS02140.

Genes: P856_RS00915, P856_RS01095, P856_RS01410, P856_RS01850, P856_RS02140

Subsystem: One carbon pool by folate